Prevotella_sp._TF2-5_[PrespTF25_FD]-draft (thh32/MiMiC2): L-lysine biosynthesis III
Organism: Prevotella sp.
6 reactions and 3 genes.

1. meso-2,6-diaminoheptanedioate carboxy-lyase (L-lysine-forming), EC 4.1.1.20
   H+ + meso-2,6-Diaminopimelate → CO2 + L-Lysine  (cytosol)
   Genes: scaffold00011_20548_19421

2. ATP:L-aspartate 4-phosphotransferase, EC 2.7.2.4
   ATP + L-Aspartate ⇌ ADP + 4-Phospho-L-aspartate  (cytosol)
   Genes: scaffold00009_122069_120687

3. L-Aspartate-4-semialdehyde:NADP+ oxidoreductase (phosphorylating), EC 1.2.1.11
   Phosphate + NADP + L-Aspartate4-semialdehyde ⇌ H+ + NADPH + 4-Phospho-L-aspartate  (cytosol)

4. L-Aspartate-4-semialdehyde hydro-lyase (adding pyruvate and cyclizing), EC 4.3.3.7, 4.2.1.52
   Pyruvate + L-Aspartate4-semialdehyde → H+ + H2O + (2S,4S)-4-Hydroxy-2,3,4,5-tetrahydrodipicolinate  (cytosol)
   Genes: scaffold00011_126869_126060

5. 2,3,4,5-Tetrahydrodipicolinate:NAD+ oxidoreductase, EC 1.17.1.8, 1.3.1.26
   H+ + NADH + (2S,4S)-4-Hydroxy-2,3,4,5-tetrahydrodipicolinate → H2O + NAD + tetrahydrodipicolinate  (cytosol)

6. 2,3,4,5-Tetrahydrodipicolinate:NADP+ oxidoreductase, EC 1.17.1.8, 1.3.1.26
   H+ + NADPH + (2S,4S)-4-Hydroxy-2,3,4,5-tetrahydrodipicolinate → H2O + NADP + tetrahydrodipicolinate  (cytosol)

Genes: scaffold00011_20548_19421, scaffold00009_122069_120687, scaffold00011_126869_126060